Reactions with no subsystem in Saccharomyces cerevisiae S288C (part 62 of 121)
Subsystem of modelSCE_PHO (edkerk/pcSecYeastSpecies), a genome-scale metabolic model of Saccharomyces cerevisiae S288C. It holds 21266 reactions and 874 genes.

12948. Putative aryl-alcohol dehydrogenase AAD3 (EC 1.1.1.-)
   NAD + 4-methylbenzyl alcohol => H+ + NADH + 4-methylbenzaldehyde  (cytoplasm)
   Genes: AAD10 [YJR155W]

12949. Putative aryl-alcohol dehydrogenase AAD3 (EC 1.1.1.-)
   H+ + NADH + 4-methylbenzaldehyde => NAD + 4-methylbenzyl alcohol  (cytoplasm)
   Genes: AAD10 [YJR155W]

12950. Putative aryl-alcohol dehydrogenase AAD3 (EC 1.1.1.-)
   NAD + 4-methylbenzyl alcohol => H+ + NADH + 4-methylbenzaldehyde  (cytoplasm)
   Genes: AAD14 [YNL331C]

12951. Putative aryl-alcohol dehydrogenase AAD3 (EC 1.1.1.-)
   H+ + NADH + 4-methylbenzaldehyde => NAD + 4-methylbenzyl alcohol  (cytoplasm)
   Genes: AAD14 [YNL331C]

12952. Putative aryl-alcohol dehydrogenase AAD3 (EC 1.1.1.-)
   NAD + 4-methylbenzyl alcohol => H+ + NADH + 4-methylbenzaldehyde  (cytoplasm)
   Genes: AAD15 [YOL165C]

12953. Putative aryl-alcohol dehydrogenase AAD3 (EC 1.1.1.-)
   H+ + NADH + 4-methylbenzaldehyde => NAD + 4-methylbenzyl alcohol  (cytoplasm)
   Genes: AAD15 [YOL165C]

12954. Putative aryl-alcohol dehydrogenase AAD3 (EC 1.1.1.-)
   NAD + 4-methylbenzyl alcohol => H+ + NADH + 4-methylbenzaldehyde  (cytoplasm)
   Genes: YPL088W

12955. Putative aryl-alcohol dehydrogenase AAD3 (EC 1.1.1.-)
   H+ + NADH + 4-methylbenzaldehyde => NAD + 4-methylbenzyl alcohol  (cytoplasm)
   Genes: YPL088W

12956. Benzyl alcohol:NAD+ oxidoreductase
   NAD + benzyl alcohol => H+ + NADH + benzaldehyde  (cytoplasm)
   Genes: AAD3 [YCR107W]

12957. Benzyl alcohol:NAD+ oxidoreductase
   H+ + NADH + benzaldehyde => NAD + benzyl alcohol  (cytoplasm)
   Genes: AAD3 [YCR107W]

12958. Benzyl alcohol:NAD+ oxidoreductase
   NAD + benzyl alcohol => H+ + NADH + benzaldehyde  (cytoplasm)
   Genes: AAD4 [YDL243C]

12959. Benzyl alcohol:NAD+ oxidoreductase
   H+ + NADH + benzaldehyde => NAD + benzyl alcohol  (cytoplasm)
   Genes: AAD4 [YDL243C]

12960. Benzyl alcohol:NAD+ oxidoreductase
   NAD + benzyl alcohol => H+ + NADH + benzaldehyde  (cytoplasm)
   Genes: AAD10 [YJR155W]

12961. Benzyl alcohol:NAD+ oxidoreductase
   H+ + NADH + benzaldehyde => NAD + benzyl alcohol  (cytoplasm)
   Genes: AAD10 [YJR155W]

12962. Benzyl alcohol:NAD+ oxidoreductase
   NAD + benzyl alcohol => H+ + NADH + benzaldehyde  (cytoplasm)
   Genes: AAD14 [YNL331C]

12963. Benzyl alcohol:NAD+ oxidoreductase
   H+ + NADH + benzaldehyde => NAD + benzyl alcohol  (cytoplasm)
   Genes: AAD14 [YNL331C]

12964. Benzyl alcohol:NAD+ oxidoreductase
   NAD + benzyl alcohol => H+ + NADH + benzaldehyde  (cytoplasm)
   Genes: AAD15 [YOL165C]

12965. Benzyl alcohol:NAD+ oxidoreductase
   H+ + NADH + benzaldehyde => NAD + benzyl alcohol  (cytoplasm)
   Genes: AAD15 [YOL165C]

12966. Benzyl alcohol:NAD+ oxidoreductase
   NAD + benzyl alcohol => H+ + NADH + benzaldehyde  (cytoplasm)
   Genes: YPL088W

12967. Benzyl alcohol:NAD+ oxidoreductase
   H+ + NADH + benzaldehyde => NAD + benzyl alcohol  (cytoplasm)
   Genes: YPL088W

12968. 4a-hydroxytetrahydrobiopterin hydro-lyase
   4a-Hydroxytetrahydrobiopterin => H2O + Dihydrobiopterin  (mitochondrion)
   Genes: MCO14 [YHL018W]

12969. 4a-hydroxytetrahydrobiopterin hydro-lyase
   H2O + Dihydrobiopterin => 4a-Hydroxytetrahydrobiopterin  (mitochondrion)
   Genes: MCO14 [YHL018W]

12970. 2-Deoxy-D-glucose 6-phosphate phosphohydrolase
   H2O + 2-deoxy-D-glucose 6-phosphate => phosphate + 2-deoxy-D-glucose  (cytoplasm)
   Genes: DOG2 [YHR043C]

12971. 2-Deoxy-D-glucose 6-phosphate phosphohydrolase
   phosphate + 2-deoxy-D-glucose => H2O + 2-deoxy-D-glucose 6-phosphate  (cytoplasm)
   Genes: DOG2 [YHR043C]

12972. 2-Deoxy-D-glucose 6-phosphate phosphohydrolase
   H2O + 2-deoxy-D-glucose 6-phosphate => phosphate + 2-deoxy-D-glucose  (cytoplasm)
   Genes: DOG1 [YHR044C]

12973. 2-Deoxy-D-glucose 6-phosphate phosphohydrolase
   phosphate + 2-deoxy-D-glucose => H2O + 2-deoxy-D-glucose 6-phosphate  (cytoplasm)
   Genes: DOG1 [YHR044C]

12974. S-Adenosyl-L-methionine:histone-L-lysine N6-methyltransferase
   S-adenosyl-L-methionine + L-lysine-[histone] => H+ + S-adenosyl-L-homocysteine + N6-methyl-L-lysine-[histone]  (nucleus)
   Genes: SET1 [YHR119W]

12975. S-Adenosyl-L-methionine:histone-L-lysine N6-methyltransferase
   H+ + S-adenosyl-L-homocysteine + N6-methyl-L-lysine-[histone] => S-adenosyl-L-methionine + L-lysine-[histone]  (nucleus)
   Genes: SET1 [YHR119W]

12976. S-Adenosyl-L-methionine:histone-L-lysine N6-methyltransferase
   S-adenosyl-L-methionine + L-lysine-[histone] => H+ + S-adenosyl-L-homocysteine + N6-methyl-L-lysine-[histone]  (nucleus)
   Genes: DOT1 [YDR440W]

12977. S-Adenosyl-L-methionine:histone-L-lysine N6-methyltransferase
   H+ + S-adenosyl-L-homocysteine + N6-methyl-L-lysine-[histone] => S-adenosyl-L-methionine + L-lysine-[histone]  (nucleus)
   Genes: DOT1 [YDR440W]

12978. S-Adenosyl-L-methionine:histone-L-lysine N6-methyltransferase
   S-adenosyl-L-methionine + L-lysine-[histone] => H+ + S-adenosyl-L-homocysteine + N6-methyl-L-lysine-[histone]  (nucleus)
   Genes: SET2 [YJL168C]

12979. S-Adenosyl-L-methionine:histone-L-lysine N6-methyltransferase
   H+ + S-adenosyl-L-homocysteine + N6-methyl-L-lysine-[histone] => S-adenosyl-L-methionine + L-lysine-[histone]  (nucleus)
   Genes: SET2 [YJL168C]

12980. NADH:ferricytochrome-b5 oxidoreductase
   NADH + 2 Ferricytochrome b5 => H+ + NAD + 2 Ferrocytochrome b5  (endoplasmic reticulum)
   Genes: CBR1 [YIL043C]

12981. NADH:ferricytochrome-b5 oxidoreductase
   H+ + NAD + 2 Ferrocytochrome b5 => NADH + 2 Ferricytochrome b5  (endoplasmic reticulum)
   Genes: CBR1 [YIL043C]

12982. NADH:ferricytochrome-b5 oxidoreductase
   NADH + 2 Ferricytochrome b5 => H+ + NAD + 2 Ferrocytochrome b5  (endoplasmic reticulum)
   Genes: PGA3 [YML125C]

12983. NADH:ferricytochrome-b5 oxidoreductase
   H+ + NAD + 2 Ferrocytochrome b5 => NADH + 2 Ferricytochrome b5  (endoplasmic reticulum)
   Genes: PGA3 [YML125C]

12984. NADH-cytochrome b5 reductase 1 (EC 1.6.2.2) (Microsomal cytochrome b reductase) (P35)
   NADH + 2 Ferricytochrome b5 => H+ + NAD + 2 Ferrocytochrome b5  (mitochondrion)
   Genes: CBR1 [YIL043C]

12985. NADH-cytochrome b5 reductase 1 (EC 1.6.2.2) (Microsomal cytochrome b reductase) (P35)
   H+ + NAD + 2 Ferrocytochrome b5 => NADH + 2 Ferricytochrome b5  (mitochondrion)
   Genes: CBR1 [YIL043C]

12986. NADH-cytochrome b5 reductase 1 (EC 1.6.2.2) (Microsomal cytochrome b reductase) (P35)
   NADH + 2 Ferricytochrome b5 => H+ + NAD + 2 Ferrocytochrome b5  (mitochondrion)
   Genes: MCR1 [YKL150W]

12987. NADH-cytochrome b5 reductase 1 (EC 1.6.2.2) (Microsomal cytochrome b reductase) (P35)
   H+ + NAD + 2 Ferrocytochrome b5 => NADH + 2 Ferricytochrome b5  (mitochondrion)
   Genes: MCR1 [YKL150W]

12988. NADH-cytochrome b5 reductase 1 (EC 1.6.2.2) (Microsomal cytochrome b reductase) (P35)
   NADH + 2 Ferricytochrome b5 => H+ + NAD + 2 Ferrocytochrome b5  (mitochondrion)
   Genes: PGA3 [YML125C]

12989. NADH-cytochrome b5 reductase 1 (EC 1.6.2.2) (Microsomal cytochrome b reductase) (P35)
   H+ + NAD + 2 Ferrocytochrome b5 => NADH + 2 Ferricytochrome b5  (mitochondrion)
   Genes: PGA3 [YML125C]

12990. Glutathione S-transferase 1 (EC 2.5.1.18) (GST-I)
   RX + glutathione => HX + R-S-glutathione  (endoplasmic reticulum)
   Genes: GTT1 [YIR038C]

12991. Glutathione S-transferase 1 (EC 2.5.1.18) (GST-I)
   HX + R-S-glutathione => RX + glutathione  (endoplasmic reticulum)
   Genes: GTT1 [YIR038C]

12992. Glutathione S-transferase omega-like 2 (EC 2.5.1.18) (Extracellular mutant protein 4) (Glutathione-dependent dehydroascorbate reductase) (EC 1.8.5.1)
   RX + glutathione => HX + R-S-glutathione  (peroxisome)
   Genes: GTO1 [YGR154C]

12993. Glutathione S-transferase omega-like 2 (EC 2.5.1.18) (Extracellular mutant protein 4) (Glutathione-dependent dehydroascorbate reductase) (EC 1.8.5.1)
   HX + R-S-glutathione => RX + glutathione  (peroxisome)
   Genes: GTO1 [YGR154C]

12994. Glutathione S-transferase omega-like 2 (EC 2.5.1.18) (Extracellular mutant protein 4) (Glutathione-dependent dehydroascorbate reductase) (EC 1.8.5.1)
   2 glutathione + dehydroascorbate => glutathione disulfide + ascorbate  (peroxisome)
   Genes: GTO1 [YGR154C]

12995. Glutathione S-transferase omega-like 2 (EC 2.5.1.18) (Extracellular mutant protein 4) (Glutathione-dependent dehydroascorbate reductase) (EC 1.8.5.1)
   glutathione disulfide + ascorbate => 2 glutathione + dehydroascorbate  (peroxisome)
   Genes: GTO1 [YGR154C]

12996. Fe(II):oxygen oxidoreductase; Fe2+:oxygen oxidoreductase
   4 H+ + oxygen + 4 iron(2+) => 2 H2O + 4 iron(3+)  (mitochondrion)
   Genes: YFH1 [YDL120W]

12997. Fe(II):oxygen oxidoreductase; Fe2+:oxygen oxidoreductase
   2 H2O + 4 iron(3+) => 4 H+ + oxygen + 4 iron(2+)  (mitochondrion)
   Genes: YFH1 [YDL120W]

12998. 4-nitrophenyl phosphate phosphohydrolase
   H2O + 4-nitrophenyl phosphate => H+ + phosphate + 4-nitrophenol  (cytoplasm)
   Genes: PHO13 [YDL236W]

12999. 4-nitrophenyl phosphate phosphohydrolase
   H+ + phosphate + 4-nitrophenol => H2O + 4-nitrophenyl phosphate  (cytoplasm)
   Genes: PHO13 [YDL236W]

13000. 3-Hydroxy-2-methylpropanoyl-CoA hydrolase
   H2O + 3-hydroxy-2-methylpropanoyl-CoA => H+ + coenzyme A + 3-hydroxy-2-methylpropanoate  (mitochondrion)
   Genes: EHD3 [YDR036C]

13001. 3-Hydroxy-2-methylpropanoyl-CoA hydrolase
   H+ + coenzyme A + 3-hydroxy-2-methylpropanoate => H2O + 3-hydroxy-2-methylpropanoyl-CoA  (mitochondrion)
   Genes: EHD3 [YDR036C]

13002. Monocarboxylic acid amide amidohydrolase
   H2O + Monocarboxylic acid amide => ammonium + Carboxylate  (cytoplasm)
   Genes: AMD2 [YDR242W]

13003. Monocarboxylic acid amide amidohydrolase
   ammonium + Carboxylate => H2O + Monocarboxylic acid amide  (cytoplasm)
   Genes: AMD2 [YDR242W]

13004. Probable amidase (EC 3.5.1.4)
   ammonium + Acrylic acid => H2O + Acrylamide  (cytoplasm)
   Genes: AMD2 [YDR242W]

13005. Probable amidase (EC 3.5.1.4)
   H2O + Acrylamide => ammonium + Acrylic acid  (cytoplasm)
   Genes: AMD2 [YDR242W]

13006. Acylamide aminohydrolase
   H2O + Benzamide => ammonium + Benzoate  (cytoplasm)
   Genes: AMD2 [YDR242W]

13007. Acylamide aminohydrolase
   ammonium + Benzoate => H2O + Benzamide  (cytoplasm)
   Genes: AMD2 [YDR242W]

13008. CTP:phosphatidate cytidyltransferase
   CTP + phosphatidate => H+ + diphosphate + CDP-diacylglycerol  (mitochondrion)
   Genes: TAM41 [YGR046W]

13009. CTP:phosphatidate cytidyltransferase
   H+ + diphosphate + CDP-diacylglycerol => CTP + phosphatidate  (mitochondrion)
   Genes: TAM41 [YGR046W]

13010. Inosine triphosphate pyrophosphatase (ITPase) (Inosine triphosphatase) (EC 3.6.1.9) (Hydroxylaminopurine sensitivity protein 1) (Non-canonical purine NTP pyrophosphatase) (Non-standard purine NTP pyrophosphatase) (Nucleoside-triphosphate diphosphatase) (Nucleoside-triphosphate pyrophosphatase) (NTPase)
   H2O + 2'-deoxyribonucleoside 5'-triphosphate => H+ + diphosphate + 2'-deoxyribonucleoside 5'-phosphate  (cytoplasm)
   Genes: HAM1 [YJR069C]

13011. Inosine triphosphate pyrophosphatase (ITPase) (Inosine triphosphatase) (EC 3.6.1.9) (Hydroxylaminopurine sensitivity protein 1) (Non-canonical purine NTP pyrophosphatase) (Non-standard purine NTP pyrophosphatase) (Nucleoside-triphosphate diphosphatase) (Nucleoside-triphosphate pyrophosphatase) (NTPase)
   H+ + diphosphate + 2'-deoxyribonucleoside 5'-phosphate => H2O + 2'-deoxyribonucleoside 5'-triphosphate  (cytoplasm)
   Genes: HAM1 [YJR069C]

13012. acyl-CoA:sn-glycerol-3-phosphate 1-O-acyltransferase
   Acyl-CoA + 1-acyl-sn-glycerol 3-phosphate => coenzyme A + 1,2-diacyl-sn-glycerol 3-phosphate  (endoplasmic reticulum)
   Genes: ICT1 [YLR099C]

13013. acyl-CoA:sn-glycerol-3-phosphate 1-O-acyltransferase
   coenzyme A + 1,2-diacyl-sn-glycerol 3-phosphate => Acyl-CoA + 1-acyl-sn-glycerol 3-phosphate  (endoplasmic reticulum)
   Genes: ICT1 [YLR099C]

13014. acyl-CoA:sn-glycerol-3-phosphate 1-O-acyltransferase
   Acyl-CoA + 1-acyl-sn-glycerol 3-phosphate => coenzyme A + 1,2-diacyl-sn-glycerol 3-phosphate  (endoplasmic reticulum)
   Genes: LOA1 [YPR139C]

13015. acyl-CoA:sn-glycerol-3-phosphate 1-O-acyltransferase
   coenzyme A + 1,2-diacyl-sn-glycerol 3-phosphate => Acyl-CoA + 1-acyl-sn-glycerol 3-phosphate  (endoplasmic reticulum)
   Genes: LOA1 [YPR139C]

13016. 8-oxo-dGTP diphosphohydrolase
   H+ + H2O + 8-oxo-dGTP => diphosphate + 8-oxo-dGMP  (peroxisome)
   Genes: PCD1 [YLR151C]

13017. 8-oxo-dGTP diphosphohydrolase
   diphosphate + 8-oxo-dGMP => H+ + H2O + 8-oxo-dGTP  (peroxisome)
   Genes: PCD1 [YLR151C]

13018. 2-Propyn-1-al:NAD+ oxidoreductase
   NAD + H2O + 2-Propynal => 2 H+ + NADH + Propynoate  (cytoplasm)
   Genes: HFD1 [YMR110C]

13019. 2-Propyn-1-al:NAD+ oxidoreductase
   2 H+ + NADH + Propynoate => NAD + H2O + 2-Propynal  (cytoplasm)
   Genes: HFD1 [YMR110C]

13020. D-Glucuronolactone:NAD+ oxidoreductase
   NAD + 2 H2O + D-Glucuronolactone => 3 H+ + NADH + D-Glucarate  (cytoplasm)
   Genes: HFD1 [YMR110C]

13021. D-Glucuronolactone:NAD+ oxidoreductase
   3 H+ + NADH + D-Glucarate => NAD + 2 H2O + D-Glucuronolactone  (cytoplasm)
   Genes: HFD1 [YMR110C]

13022. 4-Trimethylammoniobutanal:NAD+ 1-oxidoreductase; 4-Trimethylammoniobutanal:NAD+ oxidoreductase
   NAD + H2O + 4-Trimethylammoniobutanal => H+ + NADH + 4-Trimethylammoniobutanoate  (cytoplasm)
   Genes: HFD1 [YMR110C]

13023. 4-Trimethylammoniobutanal:NAD+ 1-oxidoreductase; 4-Trimethylammoniobutanal:NAD+ oxidoreductase
   H+ + NADH + 4-Trimethylammoniobutanoate => NAD + H2O + 4-Trimethylammoniobutanal  (cytoplasm)
   Genes: HFD1 [YMR110C]

13024. (S)-Methylmalonate semialdehyde:NAD+ oxidoreductase
   NAD + H2O + (S)-Methylmalonate semialdehyde => 2 H+ + NADH + Methylmalonate  (cytoplasm)
   Genes: HFD1 [YMR110C]

13025. (S)-Methylmalonate semialdehyde:NAD+ oxidoreductase
   2 H+ + NADH + Methylmalonate => NAD + H2O + (S)-Methylmalonate semialdehyde  (cytoplasm)
   Genes: HFD1 [YMR110C]

13026. Imidazole acetaldehyde:NAD+ oxidoreductase
   NAD + H2O + Imidazole-4-acetaldehyde => H+ + NADH + Imidazole-4-acetate  (cytoplasm)
   Genes: HFD1 [YMR110C]

13027. Imidazole acetaldehyde:NAD+ oxidoreductase
   H+ + NADH + Imidazole-4-acetate => NAD + H2O + Imidazole-4-acetaldehyde  (cytoplasm)
   Genes: HFD1 [YMR110C]

13028. 3alpha,7alpha-Dihydroxy-5beta-cholestan-26-al:NAD+ oxidoreductase
   NAD + H2O + 3alpha,7alpha-Dihydroxy-5beta-cholestan-26-al => 2 H+ + NADH + 3alpha,7alpha-Dihydroxy-5beta-cholestanate  (cytoplasm)
   Genes: HFD1 [YMR110C]

13029. 3alpha,7alpha-Dihydroxy-5beta-cholestan-26-al:NAD+ oxidoreductase
   2 H+ + NADH + 3alpha,7alpha-Dihydroxy-5beta-cholestanate => NAD + H2O + 3alpha,7alpha-Dihydroxy-5beta-cholestan-26-al  (cytoplasm)
   Genes: HFD1 [YMR110C]

13030. 5-Hydroxyindoleacetaldehyde:NAD+ oxidoreductase
   NAD + H2O + 5-Hydroxyindoleacetaldehyde => H+ + NADH + 5-Hydroxyindoleacetate  (cytoplasm)
   Genes: HFD1 [YMR110C]

13031. 5-Hydroxyindoleacetaldehyde:NAD+ oxidoreductase
   H+ + NADH + 5-Hydroxyindoleacetate => NAD + H2O + 5-Hydroxyindoleacetaldehyde  (cytoplasm)
   Genes: HFD1 [YMR110C]

13032. N4-Acetylaminobutanal:NAD+ oxidoreductase
   NAD + H2O + N4-Acetylaminobutanal => 2 H+ + NADH + 4-Acetamidobutanoate  (cytoplasm)
   Genes: HFD1 [YMR110C]

13033. N4-Acetylaminobutanal:NAD+ oxidoreductase
   2 H+ + NADH + 4-Acetamidobutanoate => NAD + H2O + N4-Acetylaminobutanal  (cytoplasm)
   Genes: HFD1 [YMR110C]

13034. Fatty aldehyde dehydrogenase HFD1 (EC 1.2.1.3)
   H2O + trans-3-Chloroallyl aldehyde => 2 H+ + trans-3-Chloroacrylic acid  (cytoplasm)
   Genes: HFD1 [YMR110C]

13035. Fatty aldehyde dehydrogenase HFD1 (EC 1.2.1.3)
   2 H+ + trans-3-Chloroacrylic acid => H2O + trans-3-Chloroallyl aldehyde  (cytoplasm)
   Genes: HFD1 [YMR110C]

13036. Fatty aldehyde dehydrogenase HFD1 (EC 1.2.1.3)
   H2O + cis-3-Chloroallyl aldehyde => 2 H+ + cis-3-Chloroacrylic acid  (cytoplasm)
   Genes: HFD1 [YMR110C]

13037. Fatty aldehyde dehydrogenase HFD1 (EC 1.2.1.3)
   2 H+ + cis-3-Chloroacrylic acid => H2O + cis-3-Chloroallyl aldehyde  (cytoplasm)
   Genes: HFD1 [YMR110C]

13038. Chloroacetaldehyde:NAD+ oxidoreductase
   NAD + H2O + Chloroacetaldehyde => H+ + NADH + Chloroacetic acid  (cytoplasm)
   Genes: HFD1 [YMR110C]

13039. Chloroacetaldehyde:NAD+ oxidoreductase
   H+ + NADH + Chloroacetic acid => NAD + H2O + Chloroacetaldehyde  (cytoplasm)
   Genes: HFD1 [YMR110C]

13040. Aldehyde:NAD+ oxidoreductase
   NAD + H2O + Perillyl aldehyde => H+ + NADH + Perillic acid  (cytoplasm)
   Genes: HFD1 [YMR110C]

13041. Aldehyde:NAD+ oxidoreductase
   H+ + NADH + Perillic acid => NAD + H2O + Perillyl aldehyde  (cytoplasm)
   Genes: HFD1 [YMR110C]

13042. farnesal:NAD+ oxidoreductase
   NAD + H2O + 2-trans,6-trans-Farnesal => H+ + NADH + Farnesoic acid  (cytoplasm)
   Genes: HFD1 [YMR110C]

13043. farnesal:NAD+ oxidoreductase
   H+ + NADH + Farnesoic acid => NAD + H2O + 2-trans,6-trans-Farnesal  (cytoplasm)
   Genes: HFD1 [YMR110C]

13044. thiosulfate:cyanide sulfurtranserase
   hydrogen cyanide + thiosulfate => H+ + sulphite + thiocyanate  (mitochondrion)
   Genes: TUM1 [YOR251C]

13045. thiosulfate:cyanide sulfurtranserase
   H+ + sulphite + thiocyanate => hydrogen cyanide + thiosulfate  (mitochondrion)
   Genes: TUM1 [YOR251C]

13046. thiosulfate:cyanide sulfurtranserase
   hydrogen cyanide + thiosulfate => H+ + sulphite + thiocyanate  (mitochondrion)
   Genes: RDL1 [YOR285W]

13047. thiosulfate:cyanide sulfurtranserase
   H+ + sulphite + thiocyanate => hydrogen cyanide + thiosulfate  (mitochondrion)
   Genes: RDL1 [YOR285W]

13048. thiosulfate:cyanide sulfurtranserase
   hydrogen cyanide + thiosulfate => H+ + sulphite + thiocyanate  (mitochondrion)
   Genes: RDL2 [YOR286W]

13049. thiosulfate:cyanide sulfurtranserase
   H+ + sulphite + thiocyanate => hydrogen cyanide + thiosulfate  (mitochondrion)
   Genes: RDL2 [YOR286W]

13050. palmitoyl-CoA hydrolase
   H2O + trans-2,cis-9-octadecadienoyl-CoA => H+ + coenzyme A + (9Z,12Z)-octadecadienoate  (cytoplasm)

13051. long-chain-fatty-acid---CoA ligase
   coenzyme A + ATP + (9Z,12Z)-octadecadienoate => AMP + diphosphate + trans-2,cis-9-octadecadienoyl-CoA  (cytoplasm)

13052. r_0007_complex_formation
   YIL020C_folding => r_0007_complex  (cytoplasm)

13053. r_0013_complex_formation
   YEL038W_folding + YMR009W_folding => r_0013_complex  (cytoplasm)

13054. r_0014_complex_formation
   YOL066C_folding => r_0014_complex  (cytoplasm)

13055. r_0015_complex_formation
   2 YBR153W_folding => r_0015_complex  (cytoplasm)

13056. r_0018_2_fwd_complex_formation
   YGL202W_folding => r_0018_2_fwd_complex  (cytoplasm)

13057. r_0018_2_rvs_complex_formation
   YGL202W_folding => r_0018_2_rvs_complex  (cytoplasm)

13058. r_0018_3_fwd_complex_formation
   2 YJL060W_folding => r_0018_3_fwd_complex  (cytoplasm)

13059. r_0018_3_rvs_complex_formation
   2 YJL060W_folding => r_0018_3_rvs_complex  (cytoplasm)

13060. r_0019_complex_formation
   YHR063C_folding => r_0019_complex  (cytoplasm)

13061. r_0023_fwd_complex_formation
   YGL009C_folding => r_0023_fwd_complex  (cytoplasm)

13062. r_0023_rvs_complex_formation
   YGL009C_folding => r_0023_rvs_complex  (cytoplasm)

13063. r_0024_1_complex_formation
   YNL104C_folding => r_0024_1_complex  (cytoplasm)

13064. r_0025_complex_formation
   YNL104C_folding => r_0025_complex  (cytoplasm)

13065. r_0026_2_complex_formation
   YJR148W_folding => r_0026_2_complex  (cytoplasm)

13066. r_0026_3_complex_formation
   YGL202W_folding => r_0026_3_complex  (cytoplasm)

13067. r_0026_4_complex_formation
   YHR137W_folding => r_0026_4_complex  (cytoplasm)

13068. r_0029_complex_formation
   YJR148W_folding => r_0029_complex  (cytoplasm)

13069. r_0032_complex_formation
   YOL064C_folding => r_0032_complex  (cytoplasm)

13070. r_0033_1_complex_formation
   2 YGL248W_folding => r_0033_1_complex  (cytoplasm)

13071. r_0033_2_complex_formation
   YOR360C_folding => r_0033_2_complex  (cytoplasm)

13072. r_0034_complex_formation
   YOR360C_folding => r_0034_complex  (cytoplasm)

13073. r_0035_complex_formation
   YOR360C_folding => r_0035_complex  (cytoplasm)

13074. r_0036_complex_formation
   YOR360C_folding => r_0036_complex  (cytoplasm)

13075. r_0037_complex_formation
   YOR360C_folding => r_0037_complex  (cytoplasm)

13076. r_0039_complex_formation
   YDR127W_folding => r_0039_complex  (cytoplasm)

13077. r_0040_complex_formation
   YDR127W_folding => r_0040_complex  (cytoplasm)

13078. r_0045_complex_formation
   YLR231C_folding => r_0045_complex  (cytoplasm)

13079. r_0058_complex_formation
   2 YJR025C_folding => r_0058_complex  (cytoplasm)

13080. r_0059_complex_formation
   YER175C_folding => r_0059_complex  (cytoplasm)

13081. r_0060_fwd_complex_formation
   YGL009C_folding => r_0060_fwd_complex  (cytoplasm)

13082. r_0060_rvs_complex_formation
   YGL009C_folding => r_0060_rvs_complex  (cytoplasm)

13083. r_0061_complex_formation
   YCL018W_folding => r_0061_complex  (cytoplasm)

13084. r_0062_1_complex_formation
   YGR087C_folding => r_0062_1_complex  (cytoplasm)

13085. r_0062_2_complex_formation
   2 YLR044C_folding => r_0062_2_complex  (cytoplasm)

13086. r_0062_3_complex_formation
   YLR134W_folding => r_0062_3_complex  (cytoplasm)

13087. r_0064_2_complex_formation
   YGR087C_folding => r_0064_2_complex  (cytoplasm)

13088. r_0064_3_complex_formation
   2 YLR044C_folding => r_0064_3_complex  (cytoplasm)

13089. r_0064_4_complex_formation
   YLR134W_folding => r_0064_4_complex  (cytoplasm)

13090. r_0065_complex_formation
   YDR127W_folding => r_0065_complex  (cytoplasm)

13091. r_0066_complex_formation
   YNR033W_folding => r_0066_complex  (cytoplasm)

13092. r_0067_complex_formation
   YMR289W_folding => r_0067_complex  (cytoplasm)

13093. r_0068_complex_formation
   YGR019W_folding => r_0068_complex  (cytoplasm)

13094. r_0073_1_fwd_complex_formation
   YLR410W_folding => r_0073_1_fwd_complex  (cytoplasm)

13095. r_0073_1_rvs_complex_formation
   YLR410W_folding => r_0073_1_rvs_complex  (cytoplasm)

13096. r_0073_2_fwd_complex_formation
   YOR163W_folding => r_0073_2_fwd_complex  (cytoplasm)

13097. r_0073_2_rvs_complex_formation
   YOR163W_folding => r_0073_2_rvs_complex  (cytoplasm)

13098. r_0074_complex_formation
   YDR017C_folding => r_0074_complex  (cytoplasm)

13099. r_0075_complex_formation
   YLR017W_folding => r_0075_complex  (cytoplasm)

13100. r_0076_2_complex_formation
   YGL224C_folding => r_0076_2_complex  (cytoplasm)

13101. r_0077_complex_formation
   YOR155C_folding => r_0077_complex  (cytoplasm)

13102. r_0078_2_complex_formation
   YGL224C_folding => r_0078_2_complex  (cytoplasm)

13103. r_0079_complex_formation
   YGR061C_folding => r_0079_complex  (cytoplasm)

13104. r_0080_2_complex_formation
   YPL023C_folding => r_0080_2_complex  (cytoplasm)

13105. r_0082_complex_formation
   YOR163W_folding => r_0082_complex  (cytoplasm)

13106. r_0083_complex_formation
   YDR017C_folding => r_0083_complex  (cytoplasm)

13107. r_0086_complex_formation
   YJR024C_folding => r_0086_complex  (cytoplasm)

13108. r_0087_fwd_complex_formation
   2 YPR118W_folding => r_0087_fwd_complex  (cytoplasm)

13109. r_0087_rvs_complex_formation
   2 YPR118W_folding => r_0087_rvs_complex  (cytoplasm)

13110. r_0088_fwd_complex_formation
   YLR410W_folding => r_0088_fwd_complex  (cytoplasm)

13111. r_0088_rvs_complex_formation
   YLR410W_folding => r_0088_rvs_complex  (cytoplasm)

13112. r_0089_fwd_complex_formation
   YLR410W_folding => r_0089_fwd_complex  (cytoplasm)

13113. r_0089_rvs_complex_formation
   YLR410W_folding => r_0089_rvs_complex  (cytoplasm)

13114. r_0090_1_complex_formation
   YIL107C_folding => r_0090_1_complex  (cytoplasm)

13115. r_0090_2_complex_formation
   YOL136C_folding => r_0090_2_complex  (cytoplasm)

13116. r_0091_1_complex_formation
   YGR248W_folding => r_0091_1_complex  (cytoplasm)

13117. r_0091_2_complex_formation
   YHR163W_folding => r_0091_2_complex  (cytoplasm)

13118. r_0092_1_fwd_complex_formation
   YLR410W_folding => r_0092_1_fwd_complex  (cytoplasm)

13119. r_0092_1_rvs_complex_formation
   YLR410W_folding => r_0092_1_rvs_complex  (cytoplasm)

13120. r_0092_2_fwd_complex_formation
   YOR163W_folding => r_0092_2_fwd_complex  (cytoplasm)

13121. r_0092_2_rvs_complex_formation
   YOR163W_folding => r_0092_2_rvs_complex  (cytoplasm)

13122. r_0093_complex_formation
   YDR017C_folding => r_0093_complex  (cytoplasm)

13123. r_0095_1_complex_formation
   YGR087C_folding => r_0095_1_complex  (cytoplasm)

13124. r_0095_2_complex_formation
   2 YLR044C_folding => r_0095_2_complex  (cytoplasm)

13125. r_0095_3_complex_formation
   YLR134W_folding => r_0095_3_complex  (cytoplasm)

13126. r_0103_fwd_complex_formation
   4 YPL028W_folding => r_0103_fwd_complex  (cytoplasm)

13127. r_0103_rvs_complex_formation
   4 YPL028W_folding => r_0103_rvs_complex  (cytoplasm)

13128. r_0104_fwd_complex_formation
   4 YPL028W_folding => r_0104_fwd_complex  (cytoplasm)

13129. r_0104_rvs_complex_formation
   4 YPL028W_folding => r_0104_rvs_complex  (cytoplasm)

13130. r_0112_2_complex_formation
   YLR153C_folding => r_0112_2_complex  (cytoplasm)

13131. r_0114_complex_formation
   YLR153C_folding => r_0114_complex  (cytoplasm)

13132. r_0117_fwd_complex_formation
   YPR002W_folding => r_0117_fwd_complex  (cytoplasm)

13133. r_0117_rvs_complex_formation
   YPR002W_folding => r_0117_rvs_complex  (cytoplasm)

13134. r_0138_complex_formation
   YNL141W_folding => r_0138_complex  (cytoplasm)

13135. r_0139_1_complex_formation
   2 YDR441C_folding => r_0139_1_complex  (cytoplasm)

13136. r_0139_2_complex_formation
   2 YML022W_folding => r_0139_2_complex  (cytoplasm)

13137. r_0140_complex_formation
   YNL141W_folding => r_0140_complex  (cytoplasm)

13138. r_0143_complex_formation
   YML035C_folding => r_0143_complex  (cytoplasm)

13139. r_0144_complex_formation
   YER043C_folding => r_0144_complex  (cytoplasm)

13140. r_0146_fwd_complex_formation
   YNR058W_folding => r_0146_fwd_complex  (cytoplasm)

13141. r_0146_rvs_complex_formation
   YNR058W_folding => r_0146_rvs_complex  (cytoplasm)

13142. r_0147_complex_formation
   YJL005W_folding => r_0147_complex  (cytoplasm)

13143. r_0148_1_complex_formation
   YDL166C_folding => r_0148_1_complex  (cytoplasm)

13144. r_0148_2_complex_formation
   2 YDR226W_folding => r_0148_2_complex  (cytoplasm)

13145. r_0151_complex_formation
   YLR359W_folding => r_0151_complex  (cytoplasm)

13146. r_0152_fwd_complex_formation
   YLR359W_folding => r_0152_fwd_complex  (cytoplasm)

13147. r_0152_rvs_complex_formation
   YLR359W_folding => r_0152_rvs_complex  (cytoplasm)

13148. r_0153_complex_formation
   YNL220W_folding => r_0153_complex  (cytoplasm)

13149. r_0154_complex_formation
   YKL001C_folding => r_0154_complex  (cytoplasm)

13150. r_0157_complex_formation
   YOR335C_folding => r_0157_complex  (cytoplasm)

13151. r_0158_1_complex_formation
   YGR177C_folding => r_0158_1_complex  (cytoplasm)

13152. r_0159_1_complex_formation
   YGR177C_folding => r_0159_1_complex  (cytoplasm)

13153. r_0160_1_complex_formation
   YGR177C_folding => r_0160_1_complex  (cytoplasm)

13154. r_0161_1_complex_formation
   YGR177C_folding => r_0161_1_complex  (cytoplasm)

13155. r_0162_1_complex_formation
   YGR177C_folding => r_0162_1_complex  (cytoplasm)

13156. r_0163_complex_formation
   YMR303C_folding => r_0163_complex  (cytoplasm)

13157. r_0164_1_complex_formation
   YDR368W_folding => r_0164_1_complex  (cytoplasm)

13158. r_0164_2_complex_formation
   YHR104W_folding => r_0164_2_complex  (cytoplasm)

13159. r_0166_2_complex_formation
   YDL168W_folding => r_0166_2_complex  (cytoplasm)

13160. r_0166_3_complex_formation
   4 YOL086C_folding => r_0166_3_complex  (cytoplasm)

13161. r_0168_1_complex_formation
   YCR105W_folding => r_0168_1_complex  (cytoplasm)

13162. r_0168_2_complex_formation
   YDR368W_folding => r_0168_2_complex  (cytoplasm)

13163. r_0168_3_complex_formation
   2 YMR318C_folding => r_0168_3_complex  (cytoplasm)

13164. r_0169_2_complex_formation
   YDL168W_folding => r_0169_2_complex  (cytoplasm)

13165. r_0169_3_complex_formation
   4 YOL086C_folding => r_0169_3_complex  (cytoplasm)

13166. r_0171_1_complex_formation
   YCR105W_folding => r_0171_1_complex  (cytoplasm)

13167. r_0171_2_complex_formation
   2 YMR318C_folding => r_0171_2_complex  (cytoplasm)

13168. r_0172_2_complex_formation
   YMR169C_folding => r_0172_2_complex  (cytoplasm)

13169. r_0172_3_complex_formation
   YMR170C_folding => r_0172_3_complex  (cytoplasm)

13170. r_0173_complex_formation
   YPL061W_folding => r_0173_complex  (cytoplasm)

13171. r_0177_complex_formation
   YPL061W_folding => r_0177_complex  (cytoplasm)

13172. r_0179_2_complex_formation
   YDL168W_folding => r_0179_2_complex  (cytoplasm)

13173. r_0179_3_complex_formation
   4 YOL086C_folding => r_0179_3_complex  (cytoplasm)

13174. r_0181_1_complex_formation
   YCR105W_folding => r_0181_1_complex  (cytoplasm)

13175. r_0181_2_complex_formation
   2 YMR318C_folding => r_0181_2_complex  (cytoplasm)

13176. r_0182_2_complex_formation
   YDL168W_folding => r_0182_2_complex  (cytoplasm)

13177. r_0182_3_complex_formation
   4 YOL086C_folding => r_0182_3_complex  (cytoplasm)

13178. r_0184_1_complex_formation
   YCR105W_folding => r_0184_1_complex  (cytoplasm)

13179. r_0184_2_complex_formation
   2 YMR318C_folding => r_0184_2_complex  (cytoplasm)

13180. r_0185_1_complex_formation
   YMR169C_folding => r_0185_1_complex  (cytoplasm)

13181. r_0185_2_complex_formation
   YMR170C_folding => r_0185_2_complex  (cytoplasm)

13182. r_0186_2_complex_formation
   YDL168W_folding => r_0186_2_complex  (cytoplasm)

13183. r_0186_3_complex_formation
   4 YOL086C_folding => r_0186_3_complex  (cytoplasm)

13184. r_0189_fwd_complex_formation
   6 YIR029W_folding => r_0189_fwd_complex  (cytoplasm)

13185. r_0189_rvs_complex_formation
   6 YIR029W_folding => r_0189_rvs_complex  (cytoplasm)

13186. r_0190_fwd_complex_formation
   YIR027C_folding => r_0190_fwd_complex  (cytoplasm)

13187. r_0190_rvs_complex_formation
   YIR027C_folding => r_0190_rvs_complex  (cytoplasm)

13188. r_0191_complex_formation
   YBR208C_folding => r_0191_complex  (cytoplasm)

13189. r_0192_2_complex_formation
   YBR205W_folding => r_0192_2_complex  (cytoplasm)

13190. r_0194_complex_formation
   YDR001C_folding => r_0194_complex  (cytoplasm)

13191. r_0195_1_complex_formation
   YBR126C_folding + YDR074W_folding + YML100W_folding => r_0195_1_complex  (cytoplasm)

13192. r_0195_2_complex_formation
   YBR126C_folding + YDR074W_folding + YMR261C_folding => r_0195_2_complex  (cytoplasm)

13193. r_0198_4_complex_formation
   YIL172C_folding => r_0198_4_complex  (cytoplasm)

13194. r_0198_5_complex_formation
   YJL216C_folding => r_0198_5_complex  (cytoplasm)

13195. r_0198_6_complex_formation
   YJL221C_folding => r_0198_6_complex  (cytoplasm)

13196. r_0199_1_complex_formation
   YDR242W_folding => r_0199_1_complex  (cytoplasm)

13197. r_0203_complex_formation
   YER090W_folding + YKL211C_folding => r_0203_complex  (cytoplasm)

13198. r_0204_fwd_complex_formation
   YDR305C_folding => r_0204_fwd_complex  (cytoplasm)

13199. r_0204_rvs_complex_formation
   YDR305C_folding => r_0204_rvs_complex  (cytoplasm)

13200. r_0205_complex_formation
   YHR104W_folding => r_0205_complex  (cytoplasm)

13201. r_0207_fwd_complex_formation
   YHR018C_folding => r_0207_fwd_complex  (cytoplasm)

13202. r_0207_rvs_complex_formation
   YHR018C_folding => r_0207_rvs_complex  (cytoplasm)

13203. r_0208_fwd_complex_formation
   YOL058W_folding => r_0208_fwd_complex  (cytoplasm)

13204. r_0208_rvs_complex_formation
   YOL058W_folding => r_0208_rvs_complex  (cytoplasm)

13205. r_0209_complex_formation
   YDR341C_folding => r_0209_complex  (cytoplasm)

13206. r_0211_1_complex_formation
   YGR124W_folding => r_0211_1_complex  (cytoplasm)

13207. r_0211_2_complex_formation
   YPR145W_folding => r_0211_2_complex  (cytoplasm)

13208. r_0212_complex_formation
   YHR019C_folding => r_0212_complex  (cytoplasm)

13209. r_0214_complex_formation
   YJL130C_folding => r_0214_complex  (cytoplasm)

13210. r_0215_complex_formation
   YER052C_folding => r_0215_complex  (cytoplasm)

13211. r_0216_fwd_complex_formation
   2 YLR027C_folding => r_0216_fwd_complex  (cytoplasm)

13212. r_0216_rvs_complex_formation
   2 YLR027C_folding => r_0216_rvs_complex  (cytoplasm)

13213. r_0218_fwd_complex_formation
   2 YLR027C_folding => r_0218_fwd_complex  (cytoplasm)

13214. r_0218_rvs_complex_formation
   2 YLR027C_folding => r_0218_rvs_complex  (cytoplasm)

13215. r_0219_complex_formation
   YDR158W_folding => r_0219_complex  (cytoplasm)

13216. r_0220_complex_formation
   2 YLL018C_folding => r_0220_complex  (cytoplasm)

13217. r_0225_complex_formation
   YER055C_folding => r_0225_complex  (cytoplasm)

13218. r_0230_complex_formation
   YDL141W_folding => r_0230_complex  (cytoplasm)

13219. r_0249_fwd_complex_formation
   YDL090C_folding + YKL019W_folding => r_0249_fwd_complex  (cytoplasm)

13220. r_0249_rvs_complex_formation
   YDL090C_folding + YKL019W_folding => r_0249_rvs_complex  (cytoplasm)

13221. r_0250_complex_formation
   YJL130C_folding + YJR109C_folding + YOR303W_folding => r_0250_complex  (cytoplasm)

13222. r_0252_2_complex_formation
   YER024W_folding => r_0252_2_complex  (cytoplasm)

13223. r_0255_complex_formation
   YGR088W_folding => r_0255_complex  (cytoplasm)

13224. r_0273_complex_formation
   YLR133W_folding => r_0273_complex  (cytoplasm)

13225. r_0274_complex_formation
   YGR202C_folding => r_0274_complex  (cytoplasm)

13226. r_0279_complex_formation
   4 YGL148W_folding => r_0279_complex  (cytoplasm)

13227. r_0280_fwd_complex_formation
   YLR304C_folding => r_0280_fwd_complex  (cytoplasm)

13228. r_0280_rvs_complex_formation
   YLR304C_folding => r_0280_rvs_complex  (cytoplasm)

13229. r_0301_complex_formation
   YCR005C_folding => r_0301_complex  (cytoplasm)

13230. r_0302_fwd_complex_formation
   YLR304C_folding => r_0302_fwd_complex  (cytoplasm)

13231. r_0302_rvs_complex_formation
   YLR304C_folding => r_0302_rvs_complex  (cytoplasm)

13232. r_0303_fwd_complex_formation
   YLR304C_folding => r_0303_fwd_complex  (cytoplasm)

13233. r_0303_rvs_complex_formation
   YLR304C_folding => r_0303_rvs_complex  (cytoplasm)

13234. r_0306_2_complex_formation
   YJR103W_folding => r_0306_2_complex  (cytoplasm)

13235. r_0307_2_complex_formation
   YJR103W_folding => r_0307_2_complex  (cytoplasm)

13236. r_0308_1_complex_formation
   YFR055W_folding => r_0308_1_complex  (cytoplasm)

13237. r_0308_2_complex_formation
   YGL184C_folding => r_0308_2_complex  (cytoplasm)

13238. r_0309_complex_formation
   2 YGR155W_folding => r_0309_complex  (cytoplasm)

13239. r_0311_complex_formation
   YJR130C_folding => r_0311_complex  (cytoplasm)

13240. r_0312_complex_formation
   YLR303W_folding => r_0312_complex  (cytoplasm)

13241. r_0313_complex_formation
   YNL247W_folding => r_0313_complex  (cytoplasm)

13242. r_0315_complex_formation
   YNR012W_folding => r_0315_complex  (cytoplasm)

13243. r_0320_complex_formation
   YMR041C_folding => r_0320_complex  (cytoplasm)

13244. r_0321_complex_formation
   2 YBR149W_folding => r_0321_complex  (cytoplasm)

13245. r_0322_fwd_complex_formation
   YKL060C_folding => r_0322_fwd_complex  (cytoplasm)

13246. r_0322_rvs_complex_formation
   YKL060C_folding => r_0322_rvs_complex  (cytoplasm)

13247. r_0323_1_complex_formation
   YDL246C_folding => r_0323_1_complex  (cytoplasm)

13248. r_0323_2_complex_formation
   YJR159W_folding => r_0323_2_complex  (cytoplasm)

13249. r_0326_fwd_complex_formation
   YHR144C_folding => r_0326_fwd_complex  (cytoplasm)

13250. r_0326_rvs_complex_formation
   YHR144C_folding => r_0326_rvs_complex  (cytoplasm)

13251. r_0327_complex_formation
   YHR144C_folding => r_0327_complex  (cytoplasm)

13252. r_0328_complex_formation
   YNL141W_folding => r_0328_complex  (cytoplasm)

13253. r_0331_complex_formation
   YHR068W_folding => r_0331_complex  (cytoplasm)

13254. r_0332_complex_formation
   YCR036W_folding => r_0332_complex  (cytoplasm)

13255. r_0335_fwd_complex_formation
   YNR057C_folding => r_0335_fwd_complex  (cytoplasm)

13256. r_0335_rvs_complex_formation
   YNR057C_folding => r_0335_rvs_complex  (cytoplasm)

13257. r_0344_complex_formation
   YOR236W_folding => r_0344_complex  (cytoplasm)

13258. r_0345_complex_formation
   YOR236W_folding => r_0345_complex  (cytoplasm)

13259. r_0346_complex_formation
   YMR113W_folding => r_0346_complex  (cytoplasm)

13260. r_0348_complex_formation
   8 YDL100C_folding => r_0348_complex  (cytoplasm)

13261. r_0354_1_complex_formation
   YFL053W_folding => r_0354_1_complex  (cytoplasm)

13262. r_0354_2_complex_formation
   YML070W_folding => r_0354_2_complex  (cytoplasm)

13263. r_0355_complex_formation
   YJL167W_folding => r_0355_complex  (cytoplasm)

13264. r_0356_fwd_complex_formation
   4 YKL152C_folding => r_0356_fwd_complex  (cytoplasm)

13265. r_0356_rvs_complex_formation
   4 YKL152C_folding => r_0356_rvs_complex  (cytoplasm)

13266. r_0357_complex_formation
   YOR163W_folding => r_0357_complex  (cytoplasm)

13267. r_0358_complex_formation
   YDR017C_folding => r_0358_complex  (cytoplasm)

13268. r_0359_complex_formation
   YLR172C_folding => r_0359_complex  (cytoplasm)

13269. r_0364_1_complex_formation
   YJR069C_folding => r_0364_1_complex  (cytoplasm)

13270. r_0366_1_fwd_complex_formation
   YPL281C_folding => r_0366_1_fwd_complex  (cytoplasm)

13271. r_0366_1_rvs_complex_formation
   YPL281C_folding => r_0366_1_rvs_complex  (cytoplasm)

13272. r_0366_2_fwd_complex_formation
   2 YGR254W_folding => r_0366_2_fwd_complex  (cytoplasm)

13273. r_0366_2_rvs_complex_formation
   2 YGR254W_folding => r_0366_2_rvs_complex  (cytoplasm)

13274. r_0366_3_fwd_complex_formation
   2 YHR174W_folding => r_0366_3_fwd_complex  (cytoplasm)

13275. r_0366_3_rvs_complex_formation
   2 YHR174W_folding => r_0366_3_rvs_complex  (cytoplasm)

13276. r_0366_4_fwd_complex_formation
   YMR323W_folding => r_0366_4_fwd_complex  (cytoplasm)

13277. r_0366_4_rvs_complex_formation
   YMR323W_folding => r_0366_4_rvs_complex  (cytoplasm)

13278. r_0366_5_fwd_complex_formation
   YOR393W_folding => r_0366_5_fwd_complex  (cytoplasm)

13279. r_0366_5_rvs_complex_formation
   YOR393W_folding => r_0366_5_rvs_complex  (cytoplasm)

13280. r_0368_1_complex_formation
   YDR147W_folding => r_0368_1_complex  (cytoplasm)